D-galactarate degradation I in an organism or community that the file does not name
Subsystem of 2_Group2_ENRICHMENT (AuReMe/MeneVal), a genome-scale metabolic model of an organism or community that the file does not name. It holds 4 reactions and 8 genes.
The model file names no subsystems; reactions are grouped by the subsystem or pathway that their identifiers have in BiGG, VMH, KEGG or MetaCyc, so a group may be only a fragment of its pathway.

1. D-galactarate dehydratase (GALACTARDEHYDRA-RXN)
   galactarate -> 5-dehydro-4-deoxy-D-glucarate + H2O  (cytosol)
   Genes: (c3883) or (c3849)

2. 2-dehydro-3-deoxyglucarate aldolase (KDGALDOL-RXN)
   5-dehydro-4-deoxy-D-glucarate <-> tartronate semialdehyde + pyruvate  (cytosol)
   Genes: (c3881) or (c2787)

3. 2-hydroxy-3-oxopropionate reductase (TSA-REDUCT-RXN)
   H+ + NAD(P)H + tartronate semialdehyde -> NAD(P)+ + D-glycerate  (cytosol)
   Genes: (c0624) or (c3880)

4. Glycerate kinase 2 (GKI-RXN)
   D-glycerate + ATP -> 2-phospho-D-glycerate + H+ + ADP  (cytosol)
   Genes: (c3879) or (c0628)

Genes: c3883, c3849, c3879, c0628, c3881, c2787, c0624, c3880